One subsystem of Model Exported from COBRA Toolbox (hongzhonglu/yeast_GEM_multi_omics_analysis), a genome-scale metabolic model of Saccharomyces cerevisiae S288C: 49 reactions.

- myo-inositol 1,3,4,5,6-pentakisphosphate (s_1156) <=> myo-inositol 1,3,4,5,6-pentakisphosphate (s_1157) in the cytoplasm. 1D-myo-inositol 1,3,4,5,6-pentakisphosphate diffusion, no gene assigned.
- 2-oxoglutarate (s_0180) <=> 2-oxoglutarate (s_0183) in the cytoplasm. 2-oxoglutarate transport, no gene assigned.
- acetate (s_0362) <=> acetate (s_0366) in the cytoplasm. acetate transport, no gene assigned.
- acetyl-CoA (s_0373) <=> acetyl-CoA (s_0377) in the cytoplasm. acetyl-CoA transport, no gene assigned.
- ADP (s_0394) <=> ADP (s_0398) in the cytoplasm. ADP transport, no gene assigned.
- AMP (s_0425) <=> AMP (s_0423) in the cytoplasm. AMP transport, no gene assigned.
- ATP (s_0434) <=> ATP (s_0438) in the cytoplasm. ATP diffusion, no gene assigned.
- bicarbonate (s_0445) <=> bicarbonate (s_0448) in the cytoplasm. bicarbonate transport, no gene assigned.
- CDP (s_0467) <=> CDP (s_0468) in the cytoplasm. CDP transport, no gene assigned.
- CO2 (s_0461) <=> CO2 (s_0456) in the cytoplasm. CO2 transport, no gene assigned.
- CoA (s_0529) <=> CoA (s_0533) in the cytoplasm. coenzyme A transport, no gene assigned.
- dADP (s_0582) <=> dADP (s_0583) in the cytoplasm. dADP transport, no gene assigned.
- dCDP (s_0587) <=> dCDP (s_0588) in the cytoplasm. dCDP transport, no gene assigned.
- deamido-NAD(+) (s_0591) <=> deamido-NAD(+) (s_0593) in the cytoplasm. deamino-NAD+ diffusion, no gene assigned.
- dGDP (s_0613) <=> dGDP (s_0614) in the cytoplasm. dGDP transport, no gene assigned.
- dUDP (s_0652) <=> dUDP (s_0653) in the cytoplasm. dUDP diffusion, no gene assigned.
- dUMP (s_0654) <=> dUMP (s_0655) in the cytoplasm. dUMP transport, no gene assigned.
- GDP (s_0739) <=> GDP (s_0742) in the cytoplasm. GDP transport, no gene assigned.
- H+ (s_0794) <=> H+ (s_0800) in the cytoplasm. H+ diffusion, no gene assigned.
- hydrogen peroxide (s_0837) <=> hydrogen peroxide (s_0839) in the cytoplasm. hydrogen peroxide transport, no gene assigned.
- myo-inositol hexakisphosphate (s_1158) <=> myo-inositol hexakisphosphate (s_1159) in the cytoplasm. inositol hexakisphosphate transport, no gene assigned.
- L-glutamate (s_0991) <=> L-glutamate (s_0994) in the cytoplasm. L-glutamate transport, no gene assigned.
- L-glutamine (s_0999) <=> L-glutamine (s_1001) in the cytoplasm. L-glutamine transport, no gene assigned.
- nicotinamide (s_1216) <=> nicotinamide (s_1217) in the cytoplasm. nicotinamide diffusion, no gene assigned.
- NMN (s_1224) <=> NMN (s_1227) in the cytoplasm. NMN transport, no gene assigned.
- UMP (s_1545) <=> UMP (s_1548) in the cytoplasm. UMP transport, no gene assigned.
- H2O (s_0803) <=> H2O (s_0808) in the cytoplasm. water diffusion, no gene assigned.
- 1-phosphatidyl-1D-myo-inositol 4,5-bisphosphate (1-16:0, 2-16:1) (s_3400) <=> 1-phosphatidyl-1D-myo-inositol 4,5-bisphosphate (1-16:0, 2-16:1) (s_3496) in the cytoplasm. 1-phosphatidyl-1D-myo-inositol 4,5-bisphosphate (1-16:0, 2-16:1) transport, nucleus-cytoplasm, no gene assigned.
- 1-phosphatidyl-1D-myo-inositol 4,5-bisphosphate (1-16:1, 2-16:1) (s_3401) <=> 1-phosphatidyl-1D-myo-inositol 4,5-bisphosphate (1-16:1, 2-16:1) (s_3499) in the cytoplasm. 1-phosphatidyl-1D-myo-inositol 4,5-bisphosphate (1-16:1, 2-16:1) transport, nucleus-cytoplasm, no gene assigned.
- 1-phosphatidyl-1D-myo-inositol 4,5-bisphosphate (1-18:0, 2-16:1) (s_3402) <=> 1-phosphatidyl-1D-myo-inositol 4,5-bisphosphate (1-18:0, 2-16:1) (s_3501) in the cytoplasm. 1-phosphatidyl-1D-myo-inositol 4,5-bisphosphate (1-18:0, 2-16:1) transport, nucleus-cytoplasm, no gene assigned.
- 1-phosphatidyl-1D-myo-inositol 4,5-bisphosphate (1-18:1, 2-16:1) (s_3403) <=> 1-phosphatidyl-1D-myo-inositol 4,5-bisphosphate (1-18:1, 2-16:1) (s_3503) in the cytoplasm. 1-phosphatidyl-1D-myo-inositol 4,5-bisphosphate (1-18:1, 2-16:1) transport, nucleus-cytoplasm, no gene assigned.
- 1-phosphatidyl-1D-myo-inositol 4,5-bisphosphate (1-16:0, 2-18:1) (s_3404) <=> 1-phosphatidyl-1D-myo-inositol 4,5-bisphosphate (1-16:0, 2-18:1) (s_3505) in the cytoplasm. 1-phosphatidyl-1D-myo-inositol 4,5-bisphosphate (1-16:0, 2-18:1) transport, nucleus-cytoplasm, no gene assigned.
- 1-phosphatidyl-1D-myo-inositol 4,5-bisphosphate (1-16:1, 2-18:1) (s_3405) <=> 1-phosphatidyl-1D-myo-inositol 4,5-bisphosphate (1-16:1, 2-18:1) (s_3507) in the cytoplasm. 1-phosphatidyl-1D-myo-inositol 4,5-bisphosphate (1-16:1, 2-18:1) transport, nucleus-cytoplasm, no gene assigned.
- 1-phosphatidyl-1D-myo-inositol 4,5-bisphosphate (1-18:0, 2-18:1) (s_3406) <=> 1-phosphatidyl-1D-myo-inositol 4,5-bisphosphate (1-18:0, 2-18:1) (s_3509) in the cytoplasm. 1-phosphatidyl-1D-myo-inositol 4,5-bisphosphate (1-18:0, 2-18:1) transport, nucleus-cytoplasm, no gene assigned.
- 1-phosphatidyl-1D-myo-inositol 4,5-bisphosphate (1-18:1, 2-18:1) (s_3407) <=> 1-phosphatidyl-1D-myo-inositol 4,5-bisphosphate (1-18:1, 2-18:1) (s_3511) in the cytoplasm. 1-phosphatidyl-1D-myo-inositol 4,5-bisphosphate (1-18:1, 2-18:1) transport, nucleus-cytoplasm, no gene assigned.
- diglyceride (1-16:0, 2-16:1) (s_3513) <=> diglyceride (1-16:0, 2-16:1) (s_3497) in the cytoplasm. diglyceride (1-16:0, 2-16:1) transport, nucleus-cytoplasm, no gene assigned.
- diglyceride (1-16:1, 2-16:1) (s_3514) <=> diglyceride (1-16:1, 2-16:1) (s_3500) in the cytoplasm. diglyceride (1-16:1, 2-16:1) transport, nucleus-cytoplasm, no gene assigned.
- diglyceride (1-18:0, 2-16:1) (s_3515) <=> diglyceride (1-18:0, 2-16:1) (s_3502) in the cytoplasm. diglyceride (1-18:0, 2-16:1) transport, nucleus-cytoplasm, no gene assigned.
- diglyceride (1-18:1, 2-16:1) (s_3516) <=> diglyceride (1-18:1, 2-16:1) (s_3504) in the cytoplasm. diglyceride (1-18:1, 2-16:1) transport, nucleus-cytoplasm, no gene assigned.
- diglyceride (1-16:0, 2-18:1) (s_3517) <=> diglyceride (1-16:0, 2-18:1) (s_3506) in the cytoplasm. diglyceride (1-16:0, 2-18:1) transport, nucleus-cytoplasm, no gene assigned.
- diglyceride (1-16:1, 2-18:1) (s_3518) <=> diglyceride (1-16:1, 2-18:1) (s_3508) in the cytoplasm. diglyceride (1-16:1, 2-18:1) transport, nucleus-cytoplasm, no gene assigned.
- diglyceride (1-18:0, 2-18:1) (s_3519) <=> diglyceride (1-18:0, 2-18:1) (s_3510) in the cytoplasm. diglyceride (1-18:0, 2-18:1) transport, nucleus-cytoplasm, no gene assigned.
- diglyceride (1-18:1, 2-18:1) (s_3520) <=> diglyceride (1-18:1, 2-18:1) (s_3512) in the cytoplasm. diglyceride (1-18:1, 2-18:1) transport, nucleus-cytoplasm, no gene assigned.
- ADP-ribose (s_3761) <=> ADP-ribose (s_0402) in the cytoplasm. ADP-ribose transport, no gene assigned. added after Gapfilling (PR #185); unknown transporter
- UDP (s_1538) <=> UDP (s_1540) in the cytoplasm. UDP transport, no gene assigned. added after Gapfilling (PR #185); unknown transporter
- TRX1 disulphide (s_1620) <=> TRX1 disulphide (s_1622) in the cytoplasm. TRX1 disulphide transport, no gene assigned.
- (R)-acetoin (s_0020) + H+ (s_0794) <=> H+ (s_0800) + (R)-acetoin (s_3751) in the cytoplasm. (R)-acetoin transport, no gene assigned. added after Gapfilling (PR #185); unknown transporter
- S-adenosyl-L-methionine (s_1416) <=> S-adenosyl-L-methionine (s_3818) in the cytoplasm. S-adenosyl-L-methionine transport, no gene assigned.
- H+ (s_0794) + polyphosphate (s_4018) <=> H+ (s_0800) + polyphosphate (s_4292) in the cytoplasm. polyphosphate transport, c-n, no gene assigned. Volatile esters and polyphosphate curation (PR #337)

Subsystem: Transport [c, n]